1797112.0 (lanl/friendlyNets): One carbon pool by folate
Organism: Olsenella sp. kh2p3
10 reactions and 8 genes.
The model file names no subsystems; reactions are grouped by the subsystem or pathway that their identifiers have in BiGG, VMH, KEGG or MetaCyc, so a group may be only a fragment of its pathway.

reaction | equation | compartment | EC | gene rule | PMID
rxn00910_c0: 5-methyltetrahydrofolate:NADP+ oxidoreductase | 5-Methyltetrahydrofolate + NADP <=> 5-10-Methylenetetrahydrofolate + NADPH + H+ | cytosol | 1.5.1.20 | MCR5392078.1 | -
rxn00907_c0: 5,10-methylenetetrahydrofolate:NADP+ oxidoreductase | NADP + 5-10-Methylenetetrahydrofolate <=> 5-10-Methenyltetrahydrofolate + NADPH | cytosol | 1.5.1.5 | MCR5392623.1 | -
rxn01211_c0: 5,10-Methenyltetrahydrofolate 5-hydrolase(decyclizing) | H2O + 5-10-Methenyltetrahydrofolate <=> H+ + 10-Formyltetrahydrofolate | cytosol | 3.5.4.9 | MCR5392623.1 | -
rxn01654_c0: 5-Formiminotetrahydrofolate ammonia-lyase (cyclizing) | NH3 + 5-10-Methenyltetrahydrofolate => 5-Formiminotetrahydrofolate + 2 H+ | cytosol | 4.3.1.4 | MCR5392624.1 | -
rxn03005_c0: rxn03005 | N-Formyl-GAR + 2 H+ + Tetrahydrofolate <=> GAR + H2O + 5-10-Methenyltetrahydrofolate | cytosol | 2.1.2.2 | MCR5393104.1 | -
rxn01652_c0: S-Aminomethyldihydrolipoylprotein:(6S)-tetrahydrofolate aminomethyltransferase (ammonia-forming) | H2O + 5-10-Methenyltetrahydrofolate <=> H+ + 5-Formyltetrahydrofolate | cytosol | 2.1.2.10 | MCR5392921.1 | -
rxn01653_c0: 5-Formyltetrahydrofolate cyclo-ligase (ADP-forming) | 5-Formyltetrahydrofolate + ATP => ADP + Phosphate + 5-10-Methenyltetrahydrofolate | cytosol | 6.3.3.2 | MCR5392573.1 | -
rxn00690_c0: Formate:tetrahydrofolate ligase (ADP-forming) | ATP + Formate + Tetrahydrofolate => ADP + Phosphate + 10-Formyltetrahydrofolate | cytosol | 6.3.4.3 | MCR5392625.1 | -
rxn00686_c0: 5,6,7,8-Tetrahydrofolate:NADP+ oxidoreductase | NADP + Tetrahydrofolate <=> NADPH + H+ + Dihydrofolate | cytosol | 1.5.1.3 | MCR5392613.1 | -
rxn01602_c0: Dihydrofolate:NADP+ oxidoreductase | Dihydrofolate + NADP <=> Folate + NADPH + H+ | cytosol | 1.5.1.3 | MCR5392613.1 | -